Aromatic Compounds Degradation, B Ketoadipate pathway in an organism or community that the file does not name
Subsystem of lane122s000531_bin.1.o (franciscozorrilla/soil_auxo), a genome-scale metabolic model of an organism or community that the file does not name. It holds 7 reactions and 4 genes.
The model file names no subsystems; reactions are grouped by the subsystem or pathway that their identifiers have in BiGG, VMH, KEGG or MetaCyc, so a group may be only a fragment of its pathway.

1. Benzoate 1,2-dioxygenase, EC 1.14.12.10
   Benzoate + H+ + NADH + O2 → Cis-1,2-Dihydroxycyclohexa-3,5-diene-1-carboxylate + NAD+  (cytosol)
   Genes: k141_180_flag_0_multi_176_9869_len_322756_48

2. 1,2-dihydrodihydroxybenzoate dehydrogenase, EC 1.3.1.25
   Cis-1,2-Dihydroxycyclohexa-3,5-diene-1-carboxylate + NAD+ → Catechol + CO2 + NADH  (cytosol)
   Genes: k141_31_flag_0_multi_152_9742_len_70760_19

3. Catechol 1,2-dioxygenase;, EC 1.13.11.1
   Catechol + O2 → Cis,cis-Muconate + 2 H+  (cytosol)
   Genes: k141_71_flag_0_multi_147_8084_len_45677_14

4. Muconate cycloisomerase, EC 5.5.1.1
   Cis,cis-Muconate + H+ ⇌ Mucolactone  (cytosol)

5. Mucolactone isomerase, EC 5.3.3.4
   Mucolactone ⇌ 5-Oxo-4,5-dihydrofuran-2-acetate  (cytosol)

6. 3-oxoadipate enol-lactone hydrolase, EC 3.1.1.24
   5-Oxo-4,5-dihydrofuran-2-acetate + H2O → 3-Oxoadipate + H+  (cytosol)
   Genes: k141_151_flag_0_multi_166_9872_len_311393_109

7. 3-oxoadipate CoA-transferase, EC 2.8.3.6
   3-Oxoadipate + Succinyl-CoA → 3-Oxoadipyl-CoA + Succinate  (cytosol)